One subsystem of OptFlux repository model iRC1080, a genome-scale metabolic model of an organism that the file does not name: 13 reactions and 11 genes.

reaction | equation | compartment | EC | gene rule | PMID
dimethylbenzimidazole-riboflavin conversion | 5,6-Dimethylbenzimidazole + H2O + Ammonium + Nicotinate D-ribonucleotide + 3 O2 <=> 3 Formate + 5 H+ + Phosphate + Riboflavin | cytosol | - | - | -
ATP:riboflavin 5'-phosphotransferase | ATP + Riboflavin => ADP + FMN + H+ | cytosol | - | CRv4_Au5.s13.g5211.t1 or CRv4_Au5.s6.g13629.t1 | -
ATP:FMN adenylyltransferase | ATP + FMN + 2 H+ => FAD + Diphosphate | cytosol | 2.7.7.2 | CRv4_Au5.s13.g4911.t1 or CRv4_Au5.s6.g13629.t1 | -
riboflavin-5-phosphate phosphohydrolase (acid optimum) | FMN + H2O => Phosphate + Riboflavin | cytosol | - | CRv4_Au5.s16.g6782.t1 | -
GTP 7,8-8,9-dihydrolase (diphosphate-forming) | GTP + 3 H2O => 2,5-Diamino-6-hydroxy-4-(5'-phosphoribosylamino)-pyrimidine + Formate + 2 H+ + Diphosphate | chloroplast | - | CRv4_Au5.s14.g5468.t1 or CRv4_Au5.s9.g15352.t1 | -
2,5-Diamino-6-hydroxy-4-(5-phosphoribosylamino)-pyrimidine 2-aminohydrolase | 2,5-Diamino-6-hydroxy-4-(5'-phosphoribosylamino)-pyrimidine + H2O => 5-Amino-6-(5'-phosphoribosylamino)uracil + Ammonium | chloroplast | - | CRv4_Au5.s12.g4183.t1 | -
5-amino-6-(5-phosphoribitylamino)uracil:NADP+ 1'-oxidoreductase | 5-Amino-6-(5'-phosphoribosylamino)uracil + H+ + NADPH => 5-Amino-6-(5'-phosphoribitylamino)uracil + NADP+ | chloroplast | 1.1.1.193 | CRv4_Au5.s17.g7623.t1 | -
5-Amino-6-(1-D-ribitylamino)uracil synthase | 5-Amino-6-(5'-phosphoribitylamino)uracil + H2O => 4-(1-D-Ribitylamino)-5-aminouracil + Phosphate | chloroplast | 3.1.3.-, 3.1.3.104 | - | -
6,7-Dimethyl-8-(1-D-ribityl)lumazine:6,7-dimethyl-8-(1-D-ribityl) lumazine 2,3-butanediyltransferase | 4-(1-D-Ribitylamino)-5-aminouracil + 3,4-dihydroxy-2-butanone 4-phosphate => 6,7-Dimethyl-8-(1-D-ribityl)lumazine + H+ + 2 H2O + Phosphate | chloroplast | 2.5.1.78, 2.5.1.9 | CRv4_Au5.s2.g8580.t1 | -
riboflavin synthase | 2 6,7-Dimethyl-8-(1-D-ribityl)lumazine + H+ => 4-(1-D-Ribitylamino)-5-aminouracil + Riboflavin | chloroplast | 2.5.1.9 | CRv4_Au5.s6.g13328.t1 | -
nicotinate-nucleotide---dimethylbenzimidazole phosphoribosyltransferase | 5,6-Dimethylbenzimidazole + Nicotinate D-ribonucleotide => N1-(5-Phospho-alpha-D-ribosyl)-5,6-dimethylbenzimidazole + H+ + Nicotinate | cytosol | - | CRv4_Au5.s12.g4175.t1 | -
alpha-ribazole synthase | N1-(5-Phospho-alpha-D-ribosyl)-5,6-dimethylbenzimidazole + H2O => Phosphate + N1-(alpha-D-ribosyl)-5,6-dimethylbenzimidazole | cytosol | - | - | -
D-ribulose 5-phosphate formate-lyase | alpha-D-Ribose 5-phosphate => 3,4-dihydroxy-2-butanone 4-phosphate + Formate + H+ | chloroplast | - | CRv4_Au5.s14.g5468.t1 | -

Subsystem: Riboflavin metabolism